Exchange with the environment in an organism that the file does not name
Subsystem of iCEL1314 (Mouse-GEM), a genome-scale metabolic model of an organism that the file does not name. It holds 346 reactions and 1 gene.

1. EX00314
   Pyridoxine =>  (extracellular space)
   Genes: NA

2. EX00250
   Pyridoxal =>  (extracellular space)
   Genes: NA

3. EX00534
   Pyridoxamine =>  (extracellular space)
   Genes: NA

4. EX00853
   Cob(I)alamin =>  (extracellular space)
   Genes: NA

5. EX00194
   Adenosylcobalamin =>  (extracellular space)
   Genes: NA

6. EX02512
   Beta cyanoalanine =>  (extracellular space)
   Genes: NA

7. EX00257
   D-Gluconate =>  (extracellular space)
   Genes: NA

8. EX02630
   (S)-2-Hydroxyglutarate =>  (extracellular space)
   Genes: NA

9. EX00378
   Thiamin =>  (extracellular space)
   Genes: NA

10. EX00255
   Riboflavin =>  (extracellular space)
   Genes: NA

11. EX02076
   sedoheptulose =>  (extracellular space)
   Genes: NA

12. EX00864
   (R)-Pantothenate =>  (extracellular space)
   Genes: NA

13. EX00020
   AMP =>  (extracellular space)
   Genes: NA

14. EX00140
   N-Acetyl-D-glucosamine =>  (extracellular space)
   Genes: NA

15. EXC0055
   Lipopolysaccharide (bacteria) =>  (extracellular space)
   Genes: NA

16. EXC0054
   Peptidoglycan subunit of bacteria =>  (extracellular space)
   Genes: NA

17. EX02470
   Xanthurenic acid =>  (extracellular space)
   Genes: NA

18. EXC0056
   KDO(2)-lipid (A) =>  (extracellular space)
   Genes: NA

19. EXC0051
   Protein component of bacterial diet =>  (extracellular space)
   Genes: NA

20. EX00097
   L-Cysteine =>  (extracellular space)
   Genes: NA

21. EXC0053
   DNA component of bacterial diet =>  (extracellular space)
   Genes: NA

22. EXC0052
   RNA component of bacterial diet =>  (extracellular space)
   Genes: NA

23. EX03197
   (S)-3-Hydroxybutanoate =>  (extracellular space)
   Genes: NA

24. EX00093
   Glycerol 3-phosphate =>  (extracellular space)
   Genes: NA

25. EX00099
   beta-Alanine =>  (extracellular space)
   Genes: NA

26. EXC0059
   Phosphatidylglycerol (bacteria) =>  (extracellular space)
   Genes: NA

27. EXC0057
   Outer section of lipopolysaccharide (bacteria) =>  (extracellular space)
   Genes: NA

28. EX00130
   IMP =>  (extracellular space)
   Genes: NA

29. EX00153
   Nicotinamide =>  (extracellular space)
   Genes: NA

30. EX00440
   5-Methyltetrahydrofolate =>  (extracellular space)
   Genes: NA

31. EX00208
   Maltose =>  (extracellular space)
   Genes: NA

32. EX00157
   Phosphatidylcholine =>  (extracellular space)
   Genes: NA

33. EX00156
   4-Hydroxybenzoate =>  (extracellular space)
   Genes: NA

34. EX04722
   3alpha,7alpha,12alpha-Trihydroxy-5beta-cholestanoate =>  (extracellular space)
   Genes: NA

35. EX00475
   Cytidine =>  (extracellular space)
   Genes: NA

36. EX00881
   Deoxycytidine =>  (extracellular space)
   Genes: NA

37. EX00159
   D-Mannose =>  (extracellular space)
   Genes: NA

38. EX00158
   Citrate =>  (extracellular space)
   Genes: NA

39. EX05332
   Phenethylamine =>  (extracellular space)
   Genes: NA

40. EX00330
   Deoxyguanosine =>  (extracellular space)
   Genes: NA

41. EX05335
   Selenomethionine =>  (extracellular space)
   Genes: NA

42. EX01179
   3-(4-Hydroxyphenyl)pyruvate =>  (extracellular space)
   Genes: NA

43. EX00012
   Peptide =>  (extracellular space)
   Genes: NA

44. EX00288
   Bicarbonate =>  (extracellular space)
   Genes: NA

45. EX00016
   Flavin adenine dinucleotide oxidized =>  (extracellular space)
   Genes: NA

46. EX00704
   Superoxide anion =>  (extracellular space)
   Genes: NA

47. EX00366
   Urate =>  (extracellular space)
   Genes: NA

48. EXC0208
   Sphinganine 1-phosphate =>  (extracellular space)
   Genes: NA

49. EX06341
   7-alpha,27-Dihydroxycholesterol =>  (extracellular space)
   Genes: NA

50. EX00811
   trans-4-Hydroxycinnamate =>  (extracellular space)
   Genes: NA

51. EX01137
   S-Adenosylmethioninamine =>  (extracellular space)
   Genes: NA

52. EXC0201
   Sphingomyelin =>  (extracellular space)
   Genes: NA

53. EX00818
   D-Glucarate =>  (extracellular space)
   Genes: NA

54. EX05270
   Hexanoyl-CoA (n-C6:0CoA) =>  (extracellular space)
   Genes: NA

55. EX00956
   L-2-Aminoadipate =>  (extracellular space)
   Genes: NA

56. EX00954
   Indole-3-acetate =>  (extracellular space)
   Genes: NA

57. EX00081
   ITP =>  (extracellular space)
   Genes: NA

58. EX00080
   H+ <=>  (extracellular space)
   Genes: NA

59. EX00486
   Bilirubin =>  (extracellular space)
   Genes: NA

60. EX00082
   L-Tyrosine =>  (extracellular space)
   Genes: NA

61. EX00084
   Acetaldehyde =>  (extracellular space)
   Genes: NA

62. EX00086
   Urea =>  (extracellular space)
   Genes: NA

63. EX00089
   Sucrose =>  (extracellular space)
   Genes: NA

64. EX00696
   Prostaglandin D2 =>  (extracellular space)
   Genes: NA

65. EX05688
   Selenocysteine =>  (extracellular space)
   Genes: NA

66. EXC0058
   Phosphatidylethanolamine (bacteria) =>  (extracellular space)
   Genes: NA

67. EX00376
   Retinal =>  (extracellular space)
   Genes: NA

68. EX01330
   Sodium =>  (extracellular space)
   Genes: NA

69. EX01921
   glycocholate =>  (extracellular space)
   Genes: NA

70. EX01762
   Xanthosine =>  (extracellular space)
   Genes: NA

71. EX02505
   2-Phenylacetamide =>  (extracellular space)
   Genes: NA

72. EX01888
   Aminoacetone =>  (extracellular space)
   Genes: NA

73. EX00379
   Xylitol =>  (extracellular space)
   Genes: NA

74. EX00473
   Retinol =>  (extracellular space)
   Genes: NA

75. EX00009
   Phosphate <=>  (extracellular space)
   Genes: NA

76. EXC0216
   globoside =>  (extracellular space)
   Genes: NA

77. EX00124
   D-Galactose =>  (extracellular space)
   Genes: NA

78. EXC0214
   galactosyl glucosyl ceramide =>  (extracellular space)
   Genes: NA

79. EXC0213
   glucocerebroside =>  (extracellular space)
   Genes: NA

80. EX00123
   L-Leucine =>  (extracellular space)
   Genes: NA

81. EXC0211
   Sphingosine =>  (extracellular space)
   Genes: NA

82. EXC0210
   Sphingosine 1-phosphate =>  (extracellular space)
   Genes: NA

83. EX05635
   5-Hydroxyindoleacetate =>  (extracellular space)
   Genes: NA

84. EX00001
   H2O <=>  (extracellular space)
   Genes: NA

85. EX00121
   D-Ribose =>  (extracellular space)
   Genes: NA

86. EX01161
   3-4-Dihydroxyphenylacetate =>  (extracellular space)
   Genes: NA

87. EX00007
   O2 <=>  (extracellular space)
   Genes: NA

88. EX00075
   UTP =>  (extracellular space)
   Genes: NA

89. EX00575
   cAMP =>  (extracellular space)
   Genes: NA

90. EX04598
   Platelet-activating factor =>  (extracellular space)
   Genes: NA

91. EX00577
   D-Glyceraldehyde =>  (extracellular space)
   Genes: NA

92. EX00328
   L-Kynurenine =>  (extracellular space)
   Genes: NA

93. EX02188
   Peptidyl-L-lysine =>  (extracellular space)
   Genes: NA

94. EX00671
   (S)-3-Methyl-2-oxopentanoate =>  (extracellular space)
   Genes: NA

95. EX14819
   Fe3+ =>  (extracellular space)
   Genes: NA

96. EX06424
   tetradecanoate (n-C14:0) =>  (extracellular space)
   Genes: NA

97. EX00909
   Leukotriene A4 =>  (extracellular space)
   Genes: NA

98. EXC0174
   Ascaroside 7 =>  (extracellular space)
   Genes: NA

99. EX00002
   ATP =>  (extracellular space)
   Genes: NA

100. EX00127
   Oxidized glutathione =>  (extracellular space)
   Genes: NA

101. EX05828
   3-Methylimidazoleacetic acid =>  (extracellular space)
   Genes: NA

102. EX00272
   Tetrahydrobiopterin =>  (extracellular space)
   Genes: NA

103. EXC0072
   Soluble pool in bacterial diet =>  (extracellular space)
   Genes: NA

104. EX00906
   5,6-Dihydrothymine =>  (extracellular space)
   Genes: NA

105. EX00048
   Glyoxylate =>  (extracellular space)
   Genes: NA

106. EX03758
   Dopamine =>  (extracellular space)
   Genes: NA

107. EX01013
   3-Hydroxypropanoate =>  (extracellular space)
   Genes: NA

108. EX00037
   Glycine =>  (extracellular space)
   Genes: NA

109. EX00031
   D-Glucose =>  (extracellular space)
   Genes: NA

110. EX00032
   Protoheme =>  (extracellular space)
   Genes: NA

111. EX00033
   Acetate =>  (extracellular space)
   Genes: NA

112. EX00049
   L-Aspartate =>  (extracellular space)
   Genes: NA

113. EX01613
   Stachyose =>  (extracellular space)
   Genes: NA

114. EX01328
   hydroxide ion =>  (extracellular space)
   Genes: NA

115. EX17337
   7alpha-Hydroxy-3-oxo-4-cholestenoate =>  (extracellular space)
   Genes: NA

116. EX05519
   L-Allo-threonine =>  (extracellular space)
   Genes: NA

117. EX05455
   7alpha-Hydroxycholest-4-en-3-one =>  (extracellular space)
   Genes: NA

118. EX00134
   Putrescine =>  (extracellular space)
   Genes: NA

119. EX00191
   D-Glucuronate =>  (extracellular space)
   Genes: NA

120. EX00402
   D-Aspartate =>  (extracellular space)
   Genes: NA

121. EX00268
   6,7-Dihydrobiopterin =>  (extracellular space)
   Genes: NA

122. EX00133
   D-Alanine =>  (extracellular space)
   Genes: NA

123. EX00132
   Methanol =>  (extracellular space)
   Genes: NA

124. EX05697
   Selenate =>  (extracellular space)
   Genes: NA

125. EX01717
   4-Hydroxy-2-quinolinecarboxylic acid =>  (extracellular space)
   Genes: NA

126. EXC0181
   Ascaroside 18 =>  (extracellular space)
   Genes: NA

127. EX00785
   Urocanate =>  (extracellular space)
   Genes: NA

128. EX05356
   5-Hydroperoxy-6-trans-8,11,14-cis-eicosatetraenoate =>  (extracellular space)
   Genes: NA

129. EX11499
   L-sulfolactate =>  (extracellular space)
   Genes: NA

130. EX00780
   Serotonin =>  (extracellular space)
   Genes: NA

131. EX00262
   Hypoxanthine =>  (extracellular space)
   Genes: NA

132. EX00669
   gamma-L-Glutamyl-L-cysteine =>  (extracellular space)
   Genes: NA

133. EX00388
   Histamine =>  (extracellular space)
   Genes: NA

134. EX00544
   Homogentisate =>  (extracellular space)
   Genes: NA

135. EX00322
   2-Oxoadipate =>  (extracellular space)
   Genes: NA

136. EX00546
   Methylglyoxal =>  (extracellular space)
   Genes: NA

137. EX02094
   beta-Carotene =>  (extracellular space)
   Genes: NA

138. EX15610
   27-Hydroxycholesterol =>  (extracellular space)
   Genes: NA

139. EX00299
   Uridine =>  (extracellular space)
   Genes: NA

140. EX01419
   Cys-Gly =>  (extracellular space)
   Genes: NA

141. EX00387
   Guanosine =>  (extracellular space)
   Genes: NA

142. EX00708
   Iodide =>  (extracellular space)
   Genes: NA

143. EX00385
   Xanthine =>  (extracellular space)
   Genes: NA

144. EX03284
   L-3-Amino-isobutanoate =>  (extracellular space)
   Genes: NA

145. EX00111
   Dihydroxyacetone phosphate =>  (extracellular space)
   Genes: NA

146. EXC0161
   Ascaroside 5 =>  (extracellular space)
   Genes: NA

147. EXC0160
   Ascaroside 3 =>  (extracellular space)
   Genes: NA

148. EXC0163
   Ascaroside 1 =>  (extracellular space)
   Genes: NA

149. EXC0162
   Ascaroside 10 =>  (extracellular space)
   Genes: NA

150. EXC0001
   R total 2 position =>  (extracellular space)
   Genes: NA

151. EX00018
   Pyridoxal 5'-phosphate =>  (extracellular space)
   Genes: NA

152. EXC0065
   glycogen =>  (extracellular space)
   Genes: NA

153. EX02679
   Dodecanoate (n-C12:0) =>  (extracellular space)
   Genes: NA

154. EX00311
   Isocitrate =>  (extracellular space)
   Genes: NA

155. EX00022
   Pyruvate =>  (extracellular space)
   Genes: NA

156. EX00021
   S-Adenosyl-L-homocysteine =>  (extracellular space)
   Genes: NA

157. EX00019
   S-Adenosyl-L-methionine =>  (extracellular space)
   Genes: NA

158. EX00027
   Hydrogen peroxide =>  (extracellular space)
   Genes: NA

159. EX00026
   2-Oxoglutarate =>  (extracellular space)
   Genes: NA

160. EX00025
   L-Glutamate =>  (extracellular space)
   Genes: NA

161. EX01083
   Trehalose =>  (extracellular space)
   Genes: NA

162. EX00181
   D-Xylose =>  (extracellular space)
   Genes: NA

163. EX00183
   L-Valine =>  (extracellular space)
   Genes: NA

164. EX00185
   Cellobiose =>  (extracellular space)
   Genes: NA

165. EX00186
   L-Lactate =>  (extracellular space)
   Genes: NA

166. EX00187
   Cholesterol =>  (extracellular space)
   Genes: NA

167. EX00188
   L-Threonine =>  (extracellular space)
   Genes: NA

168. EX00532
   L-Arabinitol =>  (extracellular space)
   Genes: NA

169. EX00106
   Uracil =>  (extracellular space)
   Genes: NA

170. EX00189
   Ethanolamine =>  (extracellular space)
   Genes: NA

171. EX00108
   Anthranilate =>  (extracellular space)
   Genes: NA

172. EX00109
   2-Oxobutanoate =>  (extracellular space)
   Genes: NA

173. EX06232
   Molybdate =>  (extracellular space)
   Genes: NA

174. EX00253
   Nicotinate =>  (extracellular space)
   Genes: NA

175. EX00259
   L-Arabinose =>  (extracellular space)
   Genes: NA

176. EX00256
   D-Lactate =>  (extracellular space)
   Genes: NA

177. EX02946
   4-Acetamidobutanoate =>  (extracellular space)
   Genes: NA

178. EX00559
   Deoxyadenosine =>  (extracellular space)
   Genes: NA

179. EX00116
   Glycerol =>  (extracellular space)
   Genes: NA

180. EX00094
   Sulfite =>  (extracellular space)
   Genes: NA

181. EX00315
   Spermidine =>  (extracellular space)
   Genes: NA

182. EX01996
   Acetylcholine =>  (extracellular space)
   Genes: NA

183. EX00077
   Ornithine =>  (extracellular space)
   Genes: NA

184. EX00719
   Glycine betaine =>  (extracellular space)
   Genes: NA

185. EX00407
   L-Isoleucine =>  (extracellular space)
   Genes: NA

186. EX00072
   L-Ascorbate =>  (extracellular space)
   Genes: NA

187. EX00197
   3-Phospho-D-glycerate =>  (extracellular space)
   Genes: NA

188. EXC0152
   Random peptide (special aminoacid carrier) =>  (extracellular space)
   Genes: NA

189. EX00011
   CO2 =>  (extracellular space)
   Genes: NA

190. EX02737
   Phosphatidylserine =>  (extracellular space)
   Genes: NA

191. EXC0159
   Ascaroside 2 =>  (extracellular space)
   Genes: NA

192. EXC0013
   Ubiquinone-8 =>  (extracellular space)
   Genes: NA

193. EX00455
   NMN =>  (extracellular space)
   Genes: NA

194. EX00219
   arachidonic acid =>  (extracellular space)
   Genes: NA

195. EX01132
   N-Acetyl-D-galactosamine =>  (extracellular space)
   Genes: NA

196. EX00214
   Thymidine =>  (extracellular space)
   Genes: NA

197. EX00245
   Taurine =>  (extracellular space)
   Genes: NA

198. EX00243
   Lactose =>  (extracellular space)
   Genes: NA

199. EX00329
   D-Glucosamine =>  (extracellular space)
   Genes: NA

200. EX01879
   5-Oxoproline =>  (extracellular space)
   Genes: NA

201. EX00318
   L-Carnitine =>  (extracellular space)
   Genes: NA

202. EX00014
   Ammonium =>  (extracellular space)
   Genes: NA

203. EX00059
   Sulfate =>  (extracellular space)
   Genes: NA

204. EX00320
   Thiosulfate =>  (extracellular space)
   Genes: NA

205. EX00073
   L-Methionine =>  (extracellular space)
   Genes: NA

206. EX00249
   Hexadecanoate (n-C16:0) =>  (extracellular space)
   Genes: NA

207. EX00643
   5-Hydroxy-L-tryptophan =>  (extracellular space)
   Genes: NA

208. EX00642
   4-Hydroxyphenylacetate =>  (extracellular space)
   Genes: NA

209. EX00054
   Adenosine 3',5'-bisphosphate =>  (extracellular space)
   Genes: NA

210. EX03722
   Quinolinate =>  (extracellular space)
   Genes: NA

211. EX00051
   Reduced glutathione =>  (extracellular space)
   Genes: NA

212. EX02165
   Leukotriene B4 =>  (extracellular space)
   Genes: NA

213. EX03917
   5alpha-Dihydrotestosterone =>  (extracellular space)
   Genes: NA

214. EX05127
   N-Methylhistamine =>  (extracellular space)
   Genes: NA

215. EX00114
   Choline =>  (extracellular space)
   Genes: NA

216. EX00670
   sn-Glycero-3-phosphocholine =>  (extracellular space)
   Genes: NA

217. EX04230
   Lysophosphatidylcholine =>  (extracellular space)
   Genes: NA

218. EX05122
   taurocholic acid =>  (extracellular space)
   Genes: NA

219. EX04853
   w-hydroxyl leukotriene B4 =>  (extracellular space)
   Genes: NA

220. EX00777
   Retinoate =>  (extracellular space)
   Genes: NA

221. EX00565
   trimethylamine =>  (extracellular space)
   Genes: NA

222. EX00266
   Glycolaldehyde =>  (extracellular space)
   Genes: NA

223. EX01530
   octadecanoate (n-C18:0) =>  (extracellular space)
   Genes: NA

224. EX00523
   Androsterone =>  (extracellular space)
   Genes: NA

225. EX00526
   Deoxyuridine =>  (extracellular space)
   Genes: NA

226. EX01326
   Hydrogen cyanide =>  (extracellular space)
   Genes: NA

227. EX00294
   Inosine =>  (extracellular space)
   Genes: NA

228. EX00058
   Formate =>  (extracellular space)
   Genes: NA

229. EX00483
   Tyramine =>  (extracellular space)
   Genes: NA

230. EX00469
   Ethanol =>  (extracellular space)
   Genes: NA

231. EX00655
   Xanthosine 5'-phosphate =>  (extracellular space)
   Genes: NA

232. EX05852
   2-Hydroxyphenylacetate =>  (extracellular space)
   Genes: NA

233. EXC0142
   phospholipid component of E. coli diet =>  (extracellular space)
   Genes: NA

234. EXC0141
   3-mercaptolactate-cysteine disulfide =>  (extracellular space)
   Genes: NA

235. EX01211
   Procollagen 5-hydroxy-L-lysine =>  (extracellular space)
   Genes: NA

236. EX00232
   Succinic semialdehyde =>  (extracellular space)
   Genes: NA

237. EX00233
   4-Methyl-2-oxopentanoate =>  (extracellular space)
   Genes: NA

238. EX17339
   7alpha,12alpha-Dihydroxycholest-4-en-3-one =>  (extracellular space)
   Genes: NA

239. EX02918
   1-Methylnicotinamide =>  (extracellular space)
   Genes: NA

240. EX00238
   potassium =>  (extracellular space)
   Genes: NA

241. EX00239
   dCMP =>  (extracellular space)
   Genes: NA

242. EX11135
   androsterone glucuronide =>  (extracellular space)
   Genes: NA

243. EX00334
   4-Aminobutanoate =>  (extracellular space)
   Genes: NA

244. EX00438
   N-Carbamoyl-L-aspartate =>  (extracellular space)
   Genes: NA

245. EX00439
   N-Formimidoyl-L-glutamate =>  (extracellular space)
   Genes: NA

246. EX00047
   L-Lysine =>  (extracellular space)
   Genes: NA

247. EXC0203
   sphingosylphosphorylcholine =>  (extracellular space)
   Genes: NA

248. EX00041
   L-Alanine =>  (extracellular space)
   Genes: NA

249. EX00042
   Succinate =>  (extracellular space)
   Genes: NA

250. EX05402
   Melibiose =>  (extracellular space)
   Genes: NA

251. EX00163
   Propionate (n-C3:0) =>  (extracellular space)
   Genes: NA

252. EX04227
   Octopamine =>  (extracellular space)
   Genes: NA

253. EX14818
   Fe2+ =>  (extracellular space)
   Genes: NA

254. EX00166
   Phenylpyruvate =>  (extracellular space)
   Genes: NA

255. EX00167
   UDP-D-glucuronate =>  (extracellular space)
   Genes: NA

256. EX00164
   Acetoacetate =>  (extracellular space)
   Genes: NA

257. EX00437
   N2-Acetyl-L-ornithine =>  (extracellular space)
   Genes: NA

258. EX01060
   3,5-Diiodo-L-tyrosine =>  (extracellular space)
   Genes: NA

259. EX00301
   ADPribose =>  (extracellular space)
   Genes: NA

260. EX00632
   3-Hydroxyanthranilate =>  (extracellular space)
   Genes: NA

261. EX00794
   D-Sorbitol =>  (extracellular space)
   Genes: NA

262. EX11061
   retinoyl glucuronide =>  (extracellular space)
   Genes: NA

263. EXC0207
   Sphinganine =>  (extracellular space)
   Genes: NA

264. EX00535
   Testosterone =>  (extracellular space)
   Genes: NA

265. EX03793
   N6,N6,N6-Trimethyl-L-lysine =>  (extracellular space)
   Genes: NA

266. EXC0060
   Phosphatidylserine (bacteria) =>  (extracellular space)
   Genes: NA

267. EXC0202
   Ceramide 1-phosphate =>  (extracellular space)
   Genes: NA

268. EX05512
   Deoxyinosine =>  (extracellular space)
   Genes: NA

269. EX00095
   D-Fructose =>  (extracellular space)
   Genes: NA

270. EX05787
   Bilirubin beta-diglucuronide =>  (extracellular space)
   Genes: NA

271. EX05100
   3-Ureidoisobutyrate =>  (extracellular space)
   Genes: NA

272. EXC0135
   Vaccenic acid =>  (extracellular space)
   Genes: NA

273. EX00427
   Prostaglandin H2 =>  (extracellular space)
   Genes: NA

274. EXC0063
   Cardiolipin (bacteria) =>  (extracellular space)
   Genes: NA

275. EX00588
   Choline phosphate =>  (extracellular space)
   Genes: NA

276. EX00422
   triacylglycerol =>  (extracellular space)
   Genes: NA

277. EX00160
   Glycolate =>  (extracellular space)
   Genes: NA

278. EX01755
   Thiocyanate =>  (extracellular space)
   Genes: NA

279. EX00584
   Prostaglandin E2 =>  (extracellular space)
   Genes: NA

280. EX00695
   Cholate =>  (extracellular space)
   Genes: NA

281. EX02642
   N-Carbamoyl-beta-alanine =>  (extracellular space)
   Genes: NA

282. EX01697
   Galactitol =>  (extracellular space)
   Genes: NA

283. EX02415
   Histone-L-Lysine =>  (extracellular space)
   Genes: NA

284. EX00429
   5,6-dihydrouracil =>  (extracellular space)
   Genes: NA

285. EX00583
   Propylene glycol =>  (extracellular space)
   Genes: NA

286. EX01194
   Phosphatidylinositol =>  (extracellular space)
   Genes: NA

287. EX00162
   R total =>  (extracellular space)
   Genes: NA

288. EX00506
   L-Cysteate =>  (extracellular space)
   Genes: NA

289. EX00631
   D-Glycerate 2-phosphate =>  (extracellular space)
   Genes: NA

290. EX00152
   L-Asparagine =>  (extracellular space)
   Genes: NA

291. EX00355
   3,4-Dihydroxy-L-phenylalanine =>  (extracellular space)
   Genes: NA

292. EX00398
   Tryptamine =>  (extracellular space)
   Genes: NA

293. EX00346
   Ethanolamine phosphate =>  (extracellular space)
   Genes: NA

294. EX00079
   L-Phenylalanine =>  (extracellular space)
   Genes: NA

295. EX00344
   phosphatidylglycerol =>  (extracellular space)
   Genes: NA

296. EX00101
   5,6,7,8-Tetrahydrofolate =>  (extracellular space)
   Genes: NA

297. EX01595
   linoleic acid (all cis C18:2) n-6 =>  (extracellular space)
   Genes: NA

298. EX01885
   monoacylglycerol 2 =>  (extracellular space)
   Genes: NA

299. EX00979
   O-Acetyl-L-serine =>  (extracellular space)
   Genes: NA

300. EX02763
   enol-Phenylpyruvate =>  (extracellular space)
   Genes: NA

301. EX06001
   3-Hydroxy-2-methylpropanoate =>  (extracellular space)
   Genes: NA

302. EX18126
   1-Acyl-sn-glycero-3-phosphoglycerol =>  (extracellular space)
   Genes: NA

303. EX00350
   Phosphatidylethanolamine =>  (extracellular space)
   Genes: NA

304. EX00504
   Folate =>  (extracellular space)
   Genes: NA

305. EX00242
   Guanine =>  (extracellular space)
   Genes: NA

306. EX18125
   1-Acyl-sn-glycero-3-phosphoserine =>  (extracellular space)
   Genes: NA

307. EX00178
   Thymine =>  (extracellular space)
   Genes: NA

308. EX05684
   Selenite =>  (extracellular space)
   Genes: NA

309. EX00137
   myo-Inositol =>  (extracellular space)
   Genes: NA

310. EX00122
   Fumarate =>  (extracellular space)
   Genes: NA

311. EX00147
   Adenine =>  (extracellular space)
   Genes: NA

312. EX15519
   25-Hydroxycholesterol =>  (extracellular space)
   Genes: NA

313. EX00141
   3-Methyl-2-oxobutanoate =>  (extracellular space)
   Genes: NA

314. EX05422
   Dehydroascorbate =>  (extracellular space)
   Genes: NA

315. EX00143
   5,10-Methylenetetrahydrofolate =>  (extracellular space)
   Genes: NA

316. EX01103
   Orotidine 5'-phosphate =>  (extracellular space)
   Genes: NA

317. EX00074
   Phosphoenolpyruvate =>  (extracellular space)
   Genes: NA

318. EX00459
   dTTP =>  (extracellular space)
   Genes: NA

319. EX00148
   L-Proline =>  (extracellular space)
   Genes: NA

320. EX00149
   L-Malate =>  (extracellular space)
   Genes: NA

321. EX00212
   Adenosine =>  (extracellular space)
   Genes: NA

322. EX01205
   D-3-Amino-isobutanoate =>  (extracellular space)
   Genes: NA

323. EX00698
   Chloride =>  (extracellular space)
   Genes: NA

324. EX00295
   Orotate =>  (extracellular space)
   Genes: NA

325. EX01181
   4-Trimethylammoniobutanoate =>  (extracellular space)
   Genes: NA

326. EX05984
   2-Hydroxybutyrate =>  (extracellular space)
   Genes: NA

327. EX01185
   Nicotinate D-ribonucleotide =>  (extracellular space)
   Genes: NA

328. EX00068
   Thiamine diphosphate =>  (extracellular space)
   Genes: NA

329. EX00067
   Formaldehyde =>  (extracellular space)
   Genes: NA

330. EX00354
   D-Fructose 1,6-bisphosphate =>  (extracellular space)
   Genes: NA

331. EX00065
   L-Serine =>  (extracellular space)
   Genes: NA

332. EX00064
   L-Glutamine =>  (extracellular space)
   Genes: NA

333. EX00062
   L-Arginine =>  (extracellular space)
   Genes: NA

334. EX00061
   FMN =>  (extracellular space)
   Genes: NA

335. EX00352
   D-Glucosamine 6-phosphate =>  (extracellular space)
   Genes: NA

336. EX00078
   L-Tryptophan =>  (extracellular space)
   Genes: NA

337. EX01801
   Deoxyribose =>  (extracellular space)
   Genes: NA

338. EX04677
   5-Amino-1-(5-Phospho-D-ribosyl)imidazole-4-carboxamide =>  (extracellular space)
   Genes: NA

339. EX15520
   7-alpha,25-Dihydroxycholesterol =>  (extracellular space)
   Genes: NA

340. EX00170
   5-Methylthioadenosine =>  (extracellular space)
   Genes: NA

341. EX03479
   5-Formyltetrahydrofolate =>  (extracellular space)
   Genes: NA

342. EX00750
   Spermine =>  (extracellular space)
   Genes: NA

343. EX00135
   L-Histidine =>  (extracellular space)
   Genes: NA

344. EX00940
   alpha-Ketoglutaramate =>  (extracellular space)
   Genes: NA

345. EX04317
   1-Alkyl-2-lyso-sn-glycero-3-phosphocholine =>  (extracellular space)
   Genes: NA

346. EX00942
   3',5'-Cyclic GMP =>  (extracellular space)
   Genes: NA